Organism: Bos taurus
Category: Metabolic
Propagated by homology from PW038211

## Reactions among these elements
1. Dihydroxyacetone phosphate + NADH => Glycerol 3-phosphate + NAD; enzyme: Glycerol-3-phosphate dehydrogenase [NAD(+)], cytoplasmic (GPD1)
2. Octanoyl-CoA + Glycerol 3-phosphate => Coenzyme A + LysoPA(8:0/0:0); enzyme: Glycerol-3-phosphate acyltransferase (GNPAT)
3. LysoPA(8:0/0:0) + Eicosanoyl-CoA => Coenzyme A + PA(8:0/20:0); enzyme: 1-Acyl-sn-glycerol-3-phosphate acyltransferase
4. PA(8:0/20:0) + Water => DG(8:0/20:0/0:0) + Phosphate; enzyme: Phosphatidate phosphatase
5. DG(8:0/20:0/0:0) + Anteisopentacosanoyl-CoA => TG(8:0/20:0/a-25:0) + Coenzyme A; enzyme: Diacylglycerol O-acyltransferase

## Proteins
Glycerol-3-phosphate dehydrogenase [NAD(+)], cytoplasmic (GPD1, Q5EA88)

## Metabolites
Anteisopentacosanoyl-CoA; Coenzyme A; DG(8:0/20:0/0:0); Dihydroxyacetone phosphate; Eicosanoyl-CoA; Glycerol 3-phosphate; Hydrogen Ion; LysoPA(8:0/0:0); NAD; NADH; Octanoyl-CoA; PA(8:0/20:0); Phosphate; TG(8:0/20:0/a-25:0); Water

## Description
A triglyceride (TG, triacylglycerol, TAG, or triacylglyceride) is an ester derived from glycerol and three fatty acids. Triglycerides are the main constituents of body fat in humans and other animals, as well as vegetable fat. They are also present in the blood to enable the bidirectional transference of adipose fat and blood glucose from the liver, and are a major component of human skin oils. (Wikipedia) De novo biosynthesis of triglycerides is also known as the phosphatidic acid pathway, and it is mainly associated with the liver and adipose tissue. All membrane-localized enzymes are coloured dark green in the image. First, dihydroxyacetone phosphate (or glycerone phosphate) from glycolysis is used by the cytosolic enzyme glycerol-3-phosphate dehydrogenase [NAD(+)] to synthesize sn-glycerol 3-phosphate. Second, the mitochondrial outer membrane enzyme glycerol-3-phosphate acyltransferase esterifies an acyl-group to the sn-1 position of sn-glycerol 3-phosphate to form 1-acyl-sn-glycerol 3-phosphate (lysophosphatidic acid or LPA). The next three steps are localized to the endoplasmic reticulum membrane. The enzyme 1-acyl-sn-glycerol-3-phosphate acyltransferase converts LPA into phosphatidic acid (1,2-diacyl-sn-glycerol 3-phosphate) by esterifying an acyl-group to the sn-2 position of the glycerol backbone. Next, magnesium-dependent phosphatidate phosphatase catalyzes the conversion of phosphatidic acid into diacylglycerol. Last, the enzyme diacylglycerol O-acyltransferase synthesizes triacylglycerol from diacylglycerol and a fatty acyl-CoA.

Pathway: De Novo Triacylglycerol Biosynthesis TG(8:0/20:0/a-25:0) (PW163728)